A KEGG organism pathway
Organism: Dyella sp. M7H15-1 (Prokaryotes > Bacteria > other Gammaproteobacteria > Dyella)
Projected from a reference pathway through KEGG orthologs, so not all of it need apply to this organism.

Genes:
  EO087_02405: sulfurtransferase [K01011; EC 2.8.1.1, 2.8.1.2]
  mnmA (EO087_06010): tRNA 2-thiouridine(34) synthase MnmA [K00566; EC 2.8.1.13]
  moeB (EO087_00950): molybdopterin-synthase adenylyltransferase MoeB [K21147; EC 2.7.7.80, 2.7.7.-, 2.8.1.11, 2.8.1.-]
  thiS (EO087_09580): sulfur carrier protein ThiS [K03154]

The pathway described above: Sulfur relay system - Dyella sp. M7H15-1
KEGG pathway dye04122
Class: Genetic Information Processing > Folding, sorting and degradation
